A KEGG organism pathway
Organism: Marinobacter shengliensis (Prokaryotes > Bacteria > other Gammaproteobacteria > Marinobacter) (part 1 of 8)
Projected from a reference pathway through KEGG orthologs, so not all of it need apply to this organism.

Reaction sequence 1
1) Acetyl-[acyl-carrier protein] + Malonyl-[acyl-carrier protein] <=> Acetoacetyl-[acp]. Acetyl-[acyl-carrier protein] + Malonyl-[acyl-carrier protein] <=> Acetoacetyl-[acp] + CO2 + Acyl-carrier protein (R04355, EC 2.3.1.179, 2.3.1.41). Catalysed by 3-oxoacyl-[acyl-carrier-protein] synthase I: fabB (MAALD49_32000); 3-oxoacyl-[acyl-carrier-protein] synthase II: fabF1 (MAALD49_15600).
2) Acetoacetyl-[acp] <=> (3R)-3-Hydroxybutanoyl-[acyl-carrier protein]. (3R)-3-Hydroxybutanoyl-[acyl-carrier protein] + NADP+ <=> Acetoacetyl-[acp] + NADPH + H+ (R04533, EC 1.1.1.100). Catalysed by 3-oxoacyl-[acyl-carrier protein] reductase: speA (MAALD49_13900), MAALD49_14070, fabG (MAALD49_15580), MAALD49_28960.
3) (3R)-3-Hydroxybutanoyl-[acyl-carrier protein] <=> But-2-enoyl-[acyl-carrier protein]. (3R)-3-Hydroxybutanoyl-[acyl-carrier protein] <=> But-2-enoyl-[acyl-carrier protein] + H2O (R04428, EC 4.2.1.59). Catalysed by 3-hydroxyacyl-[acyl-carrier protein] dehydratase / trans-2-decenoyl-[acyl-carrier protein] isomerase: fabA (MAALD49_31990); 3-hydroxyacyl-[acyl-carrier-protein] dehydratase: fabZ (MAALD49_24870).
4) But-2-enoyl-[acyl-carrier protein] <=> Butyryl-[acp]. Butyryl-[acp] + NAD+ <=> But-2-enoyl-[acyl-carrier protein] + NADH + H+ (R04429, EC 1.3.1.9). Catalysed by enoyl-[acyl-carrier protein] reductase I: fabI (MAALD49_19210). Alternatively: Butyryl-[acp] + NADP+ <=> But-2-enoyl-[acyl-carrier protein] + NADPH + H+ (R04430, EC 1.3.1.10). Catalysed by enoyl-[acyl-carrier protein] reductase I: fabI.
5) Butyryl-[acp] + Malonyl-[acyl-carrier protein] <=> 3-Oxohexanoyl-[acp]. Butyryl-[acp] + Malonyl-[acyl-carrier protein] <=> 3-Oxohexanoyl-[acp] + CO2 + Acyl-carrier protein (R04952, EC 2.3.1.179, 2.3.1.41). Catalysed by 3-oxoacyl-[acyl-carrier-protein] synthase I: fabB; 3-oxoacyl-[acyl-carrier-protein] synthase II: fabF1.
6) 3-Oxohexanoyl-[acp] <=> (3R)-3-Hydroxyhexanoyl-[acyl-carrier protein]. (3R)-3-Hydroxyhexanoyl-[acyl-carrier protein] + NADP+ <=> 3-Oxohexanoyl-[acp] + NADPH + H+ (R04953, EC 1.1.1.100). Catalysed by 3-oxoacyl-[acyl-carrier protein] reductase: speA, MAALD49_14070, fabG, MAALD49_28960.
7) (3R)-3-Hydroxyhexanoyl-[acyl-carrier protein] <=> trans-Hex-2-enoyl-[acp]. (3R)-3-Hydroxyhexanoyl-[acyl-carrier protein] <=> trans-Hex-2-enoyl-[acp] + H2O (R04954, EC 4.2.1.59). Catalysed by 3-hydroxyacyl-[acyl-carrier protein] dehydratase / trans-2-decenoyl-[acyl-carrier protein] isomerase: fabA; 3-hydroxyacyl-[acyl-carrier-protein] dehydratase: fabZ.
8) trans-Hex-2-enoyl-[acp] <=> Hexanoyl-[acp]. Hexanoyl-[acp] + NAD+ <=> trans-Hex-2-enoyl-[acp] + NADH + H+ (R04955, EC 1.3.1.9). Catalysed by enoyl-[acyl-carrier protein] reductase I: fabI. Alternatively: Hexanoyl-[acp] + NADP+ <=> trans-Hex-2-enoyl-[acp] + NADPH + H+ (R04956, EC 1.3.1.10). Catalysed by enoyl-[acyl-carrier protein] reductase I: fabI.
9) Hexanoyl-[acp] + Malonyl-[acyl-carrier protein] <=> 3-Oxooctanoyl-[acp]. Hexanoyl-[acp] + Malonyl-[acyl-carrier protein] <=> 3-Oxooctanoyl-[acp] + CO2 + Acyl-carrier protein (R04957, EC 2.3.1.179, 2.3.1.41). Catalysed by 3-oxoacyl-[acyl-carrier-protein] synthase I: fabB; 3-oxoacyl-[acyl-carrier-protein] synthase II: fabF1.
10) 3-Oxooctanoyl-[acp] <=> (3R)-3-Hydroxyoctanoyl-[acyl-carrier protein]. (3R)-3-Hydroxyoctanoyl-[acyl-carrier protein] + NADP+ <=> 3-Oxooctanoyl-[acp] + NADPH + H+ (R04536, EC 1.1.1.100). Catalysed by 3-oxoacyl-[acyl-carrier protein] reductase: speA, MAALD49_14070, fabG, MAALD49_28960.
11) (3R)-3-Hydroxyoctanoyl-[acyl-carrier protein] <=> trans-Oct-2-enoyl-[acp]. (3R)-3-Hydroxyoctanoyl-[acyl-carrier protein] <=> trans-Oct-2-enoyl-[acp] + H2O (R04537, EC 4.2.1.59). Catalysed by 3-hydroxyacyl-[acyl-carrier protein] dehydratase / trans-2-decenoyl-[acyl-carrier protein] isomerase: fabA; 3-hydroxyacyl-[acyl-carrier-protein] dehydratase: fabZ.
12) trans-Oct-2-enoyl-[acp] <=> Octanoyl-[acp]. Octanoyl-[acp] + NAD+ <=> trans-Oct-2-enoyl-[acp] + NADH + H+ (R04958, EC 1.3.1.9). Catalysed by enoyl-[acyl-carrier protein] reductase I: fabI. Alternatively: Octanoyl-[acp] + NADP+ <=> trans-Oct-2-enoyl-[acp] + NADPH + H+ (R04959, EC 1.3.1.10). Catalysed by enoyl-[acyl-carrier protein] reductase I: fabI.
13) Octanoyl-[acp] + Malonyl-[acyl-carrier protein] <=> 3-Oxodecanoyl-[acp]. Octanoyl-[acp] + Malonyl-[acyl-carrier protein] <=> 3-Oxodecanoyl-[acp] + CO2 + Acyl-carrier protein (R04960, EC 2.3.1.179, 2.3.1.41). Catalysed by 3-oxoacyl-[acyl-carrier-protein] synthase I: fabB; 3-oxoacyl-[acyl-carrier-protein] synthase II: fabF1.
14) 3-Oxodecanoyl-[acp] <=> (3R)-3-Hydroxydecanoyl-[acyl-carrier protein]. (3R)-3-Hydroxydecanoyl-[acyl-carrier protein] + NADP+ <=> 3-Oxodecanoyl-[acp] + NADPH (R04534, EC 1.1.1.100). Catalysed by 3-oxoacyl-[acyl-carrier protein] reductase: speA, MAALD49_14070, fabG, MAALD49_28960.
15) (3R)-3-Hydroxydecanoyl-[acyl-carrier protein] <=> trans-Dec-2-enoyl-[acp]. (3R)-3-Hydroxydecanoyl-[acyl-carrier protein] <=> trans-Dec-2-enoyl-[acp] + H2O (R04535, EC 4.2.1.59). Catalysed by 3-hydroxyacyl-[acyl-carrier protein] dehydratase / trans-2-decenoyl-[acyl-carrier protein] isomerase: fabA; 3-hydroxyacyl-[acyl-carrier-protein] dehydratase: fabZ.
16) trans-Dec-2-enoyl-[acp] <=> Decanoyl-[acp]. Decanoyl-[acp] + NAD+ <=> trans-Dec-2-enoyl-[acp] + NADH + H+ (R04961, EC 1.3.1.9). Catalysed by enoyl-[acyl-carrier protein] reductase I: fabI. Alternatively: Decanoyl-[acp] + NADP+ <=> trans-Dec-2-enoyl-[acp] + NADPH + H+ (R04962, EC 1.3.1.10). Catalysed by enoyl-[acyl-carrier protein] reductase I: fabI.
17) Decanoyl-[acp] + Malonyl-[acyl-carrier protein] <=> 3-Oxododecanoyl-[acp]. Decanoyl-[acp] + Malonyl-[acyl-carrier protein] <=> 3-Oxododecanoyl-[acp] + CO2 + Acyl-carrier protein (R04963, EC 2.3.1.179, 2.3.1.41). Catalysed by 3-oxoacyl-[acyl-carrier-protein] synthase I: fabB; 3-oxoacyl-[acyl-carrier-protein] synthase II: fabF1.
18) 3-Oxododecanoyl-[acp] <=> (3R)-3-Hydroxydodecanoyl-[acyl-carrier protein]. (3R)-3-Hydroxydodecanoyl-[acyl-carrier protein] + NADP+ <=> 3-Oxododecanoyl-[acp] + NADPH + H+ (R04964, EC 1.1.1.100). Catalysed by 3-oxoacyl-[acyl-carrier protein] reductase: speA, MAALD49_14070, fabG, MAALD49_28960.
19) (3R)-3-Hydroxydodecanoyl-[acyl-carrier protein] <=> trans-Dodec-2-enoyl-[acp]. (3R)-3-Hydroxydodecanoyl-[acyl-carrier protein] <=> trans-Dodec-2-enoyl-[acp] + H2O (R04965, EC 4.2.1.59). Catalysed by 3-hydroxyacyl-[acyl-carrier protein] dehydratase / trans-2-decenoyl-[acyl-carrier protein] isomerase: fabA; 3-hydroxyacyl-[acyl-carrier-protein] dehydratase: fabZ.
20) trans-Dodec-2-enoyl-[acp] <=> Dodecanoyl-[acyl-carrier protein]. Dodecanoyl-[acyl-carrier protein] + NAD+ <=> trans-Dodec-2-enoyl-[acp] + NADH + H+ (R04724, EC 1.3.1.9). Catalysed by enoyl-[acyl-carrier protein] reductase I: fabI. Alternatively: Dodecanoyl-[acyl-carrier protein] + NADP+ <=> trans-Dodec-2-enoyl-[acp] + NADPH + H+ (R04725, EC 1.3.1.10). Catalysed by enoyl-[acyl-carrier protein] reductase I: fabI.
21) Dodecanoyl-[acyl-carrier protein] + Malonyl-[acyl-carrier protein] <=> 3-Oxotetradecanoyl-[acp]. Dodecanoyl-[acyl-carrier protein] + Malonyl-[acyl-carrier protein] <=> 3-Oxotetradecanoyl-[acp] + CO2 + Acyl-carrier protein (R04726, EC 2.3.1.179, 2.3.1.41). Catalysed by 3-oxoacyl-[acyl-carrier-protein] synthase I: fabB; 3-oxoacyl-[acyl-carrier-protein] synthase II: fabF1.
22) 3-Oxotetradecanoyl-[acp] <=> (3R)-3-Hydroxytetradecanoyl-[acyl-carrier protein]. (3R)-3-Hydroxytetradecanoyl-[acyl-carrier protein] + NADP+ <=> 3-Oxotetradecanoyl-[acp] + NADPH + H+ (R04566, EC 1.1.1.100). Catalysed by 3-oxoacyl-[acyl-carrier protein] reductase: speA, MAALD49_14070, fabG, MAALD49_28960.
23) (3R)-3-Hydroxytetradecanoyl-[acyl-carrier protein] <=> trans-Tetradec-2-enoyl-[acp]. (3R)-3-Hydroxytetradecanoyl-[acyl-carrier protein] <=> trans-Tetradec-2-enoyl-[acp] + H2O (R04568, EC 4.2.1.59). Catalysed by 3-hydroxyacyl-[acyl-carrier protein] dehydratase / trans-2-decenoyl-[acyl-carrier protein] isomerase: fabA; 3-hydroxyacyl-[acyl-carrier-protein] dehydratase: fabZ.
24) trans-Tetradec-2-enoyl-[acp] <=> Tetradecanoyl-[acp]. Tetradecanoyl-[acp] + NAD+ <=> trans-Tetradec-2-enoyl-[acp] + NADH + H+ (R04966, EC 1.3.1.9). Catalysed by enoyl-[acyl-carrier protein] reductase I: fabI. Alternatively: Tetradecanoyl-[acp] + NADP+ <=> trans-Tetradec-2-enoyl-[acp] + NADPH + H+ (R04967, EC 1.3.1.10). Catalysed by enoyl-[acyl-carrier protein] reductase I: fabI.
25) Tetradecanoyl-[acp] + Malonyl-[acyl-carrier protein] <=> 3-Oxohexadecanoyl-[acp]. Tetradecanoyl-[acp] + Malonyl-[acyl-carrier protein] <=> 3-Oxohexadecanoyl-[acp] + CO2 + Acyl-carrier protein (R04968, EC 2.3.1.179, 2.3.1.41). Catalysed by 3-oxoacyl-[acyl-carrier-protein] synthase I: fabB; 3-oxoacyl-[acyl-carrier-protein] synthase II: fabF1.
26) 3-Oxohexadecanoyl-[acp] <=> (3R)-3-Hydroxypalmitoyl-[acyl-carrier protein]. (3R)-3-Hydroxypalmitoyl-[acyl-carrier protein] + NADP+ <=> 3-Oxohexadecanoyl-[acp] + NADPH + H+ (R04543, EC 1.1.1.100). Catalysed by 3-oxoacyl-[acyl-carrier protein] reductase: speA, MAALD49_14070, fabG, MAALD49_28960.
27) (3R)-3-Hydroxypalmitoyl-[acyl-carrier protein] <=> trans-Hexadec-2-enoyl-[acp]. (3R)-3-Hydroxypalmitoyl-[acyl-carrier protein] <=> trans-Hexadec-2-enoyl-[acp] + H2O (R04544, EC 4.2.1.59). Catalysed by 3-hydroxyacyl-[acyl-carrier protein] dehydratase / trans-2-decenoyl-[acyl-carrier protein] isomerase: fabA; 3-hydroxyacyl-[acyl-carrier-protein] dehydratase: fabZ.
28) trans-Hexadec-2-enoyl-[acp] <=> Hexadecanoyl-[acp]. Hexadecanoyl-[acp] + NAD+ <=> trans-Hexadec-2-enoyl-[acp] + NADH + H+ (R04969, EC 1.3.1.9). Catalysed by enoyl-[acyl-carrier protein] reductase I: fabI. Alternatively: Hexadecanoyl-[acp] + NADP+ <=> trans-Hexadec-2-enoyl-[acp] + NADPH + H+ (R04970, EC 1.3.1.10). Catalysed by enoyl-[acyl-carrier protein] reductase I: fabI.

Reaction sequence 2 (genes listed for only part of it)
1) Palmitoyl-CoA <=> trans-Hexadec-2-enoyl-CoA. Palmitoyl-CoA + FAD <=> trans-Hexadec-2-enoyl-CoA + FADH2 (R01279, EC 1.3.8.7, 1.3.8.8, 1.3.99.-). Catalysed by acyl-CoA dehydrogenase: MAALD49_11030, MAALD49_14130, MAALD49_34050; long-chain-acyl-CoA dehydrogenase: MAALD49_09500, acadL (MAALD49_12540); acyl-CoA dehydrogenase: fadE (MAALD49_35970), MAALD49_38000.
2) trans-Hexadec-2-enoyl-CoA <=> (S)-3-Hydroxyhexadecanoyl-CoA. (S)-3-Hydroxyhexadecanoyl-CoA <=> trans-Hexadec-2-enoyl-CoA + H2O (R04738, EC 4.2.1.17). Catalysed by 3-hydroxyacyl-CoA dehydrogenase / enoyl-CoA hydratase / 3-hydroxybutyryl-CoA epimerase: MAALD49_24430; 3-hydroxyacyl-CoA dehydrogenase / enoyl-CoA hydratase / 3-hydroxybutyryl-CoA epimerase / enoyl-CoA isomerase: fadB (MAALD49_21920).
3) (S)-3-Hydroxyhexadecanoyl-CoA <=> 3-Oxopalmitoyl-CoA. (S)-3-Hydroxyhexadecanoyl-CoA + NAD+ <=> 3-Oxopalmitoyl-CoA + NADH + H+ (R04737, EC 1.1.1.35). Catalysed by 3-hydroxyacyl-CoA dehydrogenase / enoyl-CoA hydratase / 3-hydroxybutyryl-CoA epimerase: MAALD49_24430; 3-hydroxyacyl-CoA dehydrogenase / enoyl-CoA hydratase / 3-hydroxybutyryl-CoA epimerase / enoyl-CoA isomerase: fadB.
4) 3-Oxopalmitoyl-CoA <=> Tetradecanoyl-CoA + Acetyl-CoA. Tetradecanoyl-CoA + Acetyl-CoA <=> CoA + 3-Oxopalmitoyl-CoA (R03991, EC 2.3.1.16). Catalysed by acetyl-CoA acyltransferase: fadA (MAALD49_21910).
5) Tetradecanoyl-CoA <=> trans-Tetradec-2-enoyl-CoA. Tetradecanoyl-CoA + FAD <=> trans-Tetradec-2-enoyl-CoA + FADH2 (R03990, EC 1.3.8.7, 1.3.8.8, 1.3.99.-). Catalysed by acyl-CoA dehydrogenase: MAALD49_11030, MAALD49_14130, MAALD49_34050; long-chain-acyl-CoA dehydrogenase: MAALD49_09500, acadL; acyl-CoA dehydrogenase: fadE, MAALD49_38000.
6) trans-Tetradec-2-enoyl-CoA <=> (S)-3-Hydroxytetradecanoyl-CoA. (S)-3-Hydroxytetradecanoyl-CoA <=> trans-Tetradec-2-enoyl-CoA + H2O (R04740, EC 4.2.1.17). Catalysed by 3-hydroxyacyl-CoA dehydrogenase / enoyl-CoA hydratase / 3-hydroxybutyryl-CoA epimerase: MAALD49_24430; 3-hydroxyacyl-CoA dehydrogenase / enoyl-CoA hydratase / 3-hydroxybutyryl-CoA epimerase / enoyl-CoA isomerase: fadB.
7) (S)-3-Hydroxytetradecanoyl-CoA <=> 3-Oxotetradecanoyl-CoA. (S)-3-Hydroxytetradecanoyl-CoA + NAD+ <=> 3-Oxotetradecanoyl-CoA + NADH (R04739, EC 1.1.1.35). Catalysed by 3-hydroxyacyl-CoA dehydrogenase / enoyl-CoA hydratase / 3-hydroxybutyryl-CoA epimerase: MAALD49_24430; 3-hydroxyacyl-CoA dehydrogenase / enoyl-CoA hydratase / 3-hydroxybutyryl-CoA epimerase / enoyl-CoA isomerase: fadB.
8) 3-Oxotetradecanoyl-CoA <=> Lauroyl-CoA + Acetyl-CoA. Lauroyl-CoA + Acetyl-CoA <=> CoA + 3-Oxotetradecanoyl-CoA (R03858, EC 2.3.1.16). Catalysed by acetyl-CoA acyltransferase: fadA.
9) Lauroyl-CoA <=> 2-trans-Dodecenoyl-CoA. Lauroyl-CoA + FAD <=> 2-trans-Dodecenoyl-CoA + FADH2 (R03857, EC 1.3.8.7, 1.3.8.8, 1.3.99.-). Catalysed by acyl-CoA dehydrogenase: MAALD49_11030, MAALD49_14130, MAALD49_34050; long-chain-acyl-CoA dehydrogenase: MAALD49_09500, acadL; acyl-CoA dehydrogenase: fadE, MAALD49_38000.
10) 2-trans-Dodecenoyl-CoA <=> (S)-3-Hydroxydodecanoyl-CoA. (S)-3-Hydroxydodecanoyl-CoA <=> 2-trans-Dodecenoyl-CoA + H2O (R04170, EC 4.2.1.17). Catalysed by 3-hydroxyacyl-CoA dehydrogenase / enoyl-CoA hydratase / 3-hydroxybutyryl-CoA epimerase: MAALD49_24430; 3-hydroxyacyl-CoA dehydrogenase / enoyl-CoA hydratase / 3-hydroxybutyryl-CoA epimerase / enoyl-CoA isomerase: fadB.
11) (S)-3-Hydroxydodecanoyl-CoA <=> 3-Oxododecanoyl-CoA. (S)-3-Hydroxydodecanoyl-CoA + NAD+ <=> 3-Oxododecanoyl-CoA + NADH + H+ (R04741, EC 1.1.1.35). Catalysed by 3-hydroxyacyl-CoA dehydrogenase / enoyl-CoA hydratase / 3-hydroxybutyryl-CoA epimerase: MAALD49_24430; 3-hydroxyacyl-CoA dehydrogenase / enoyl-CoA hydratase / 3-hydroxybutyryl-CoA epimerase / enoyl-CoA isomerase: fadB.
12) 3-Oxododecanoyl-CoA <=> Decanoyl-CoA + Acetyl-CoA. Decanoyl-CoA + Acetyl-CoA <=> CoA + 3-Oxododecanoyl-CoA (R04742, EC 2.3.1.16). Catalysed by acetyl-CoA acyltransferase: fadA.
13) Decanoyl-CoA <=> trans-Dec-2-enoyl-CoA. Decanoyl-CoA + FAD <=> trans-Dec-2-enoyl-CoA + FADH2 (R04754, EC 1.3.8.7, 1.3.8.8, 1.3.99.-). Catalysed by acyl-CoA dehydrogenase: MAALD49_11030, MAALD49_14130, MAALD49_34050; long-chain-acyl-CoA dehydrogenase: MAALD49_09500, acadL; acyl-CoA dehydrogenase: fadE, MAALD49_38000.
14) trans-Dec-2-enoyl-CoA <=> (S)-Hydroxydecanoyl-CoA. (S)-Hydroxydecanoyl-CoA <=> trans-Dec-2-enoyl-CoA + H2O (R04744, EC 4.2.1.17). Catalysed by 3-hydroxyacyl-CoA dehydrogenase / enoyl-CoA hydratase / 3-hydroxybutyryl-CoA epimerase: MAALD49_24430; 3-hydroxyacyl-CoA dehydrogenase / enoyl-CoA hydratase / 3-hydroxybutyryl-CoA epimerase / enoyl-CoA isomerase: fadB.
15) (S)-Hydroxydecanoyl-CoA <=> 3-Oxodecanoyl-CoA. Reaction R04743. No gene is listed for this step.
16) 3-Oxodecanoyl-CoA <=> Octanoyl-CoA + Acetyl-CoA. Octanoyl-CoA + Acetyl-CoA <=> CoA + 3-Oxodecanoyl-CoA (R03778, EC 2.3.1.16). Catalysed by acetyl-CoA acyltransferase: fadA.
17) Octanoyl-CoA <=> trans-Oct-2-enoyl-CoA. Octanoyl-CoA + FAD <=> trans-Oct-2-enoyl-CoA + FADH2 (R03777, EC 1.3.8.7, 1.3.8.8, 1.3.99.-). Catalysed by acyl-CoA dehydrogenase: MAALD49_11030, MAALD49_14130, MAALD49_34050; long-chain-acyl-CoA dehydrogenase: MAALD49_09500, acadL; acyl-CoA dehydrogenase: fadE, MAALD49_38000.
18) trans-Oct-2-enoyl-CoA <=> (S)-3-Hydroxyoctanoyl-CoA. (S)-3-Hydroxyoctanoyl-CoA <=> trans-Oct-2-enoyl-CoA + H2O (R04746, EC 4.2.1.17). Catalysed by 3-hydroxyacyl-CoA dehydrogenase / enoyl-CoA hydratase / 3-hydroxybutyryl-CoA epimerase: MAALD49_24430; 3-hydroxyacyl-CoA dehydrogenase / enoyl-CoA hydratase / 3-hydroxybutyryl-CoA epimerase / enoyl-CoA isomerase: fadB.
19) (S)-3-Hydroxyoctanoyl-CoA <=> 3-Oxooctanoyl-CoA. (S)-3-Hydroxyoctanoyl-CoA + NAD+ <=> 3-Oxooctanoyl-CoA + NADH + H+ (R04745, EC 1.1.1.35). Catalysed by 3-hydroxyacyl-CoA dehydrogenase / enoyl-CoA hydratase / 3-hydroxybutyryl-CoA epimerase: MAALD49_24430; 3-hydroxyacyl-CoA dehydrogenase / enoyl-CoA hydratase / 3-hydroxybutyryl-CoA epimerase / enoyl-CoA isomerase: fadB.
20) 3-Oxooctanoyl-CoA <=> Hexanoyl-CoA + Acetyl-CoA. Hexanoyl-CoA + Acetyl-CoA <=> CoA + 3-Oxooctanoyl-CoA (R04747, EC 2.3.1.16). Catalysed by acetyl-CoA acyltransferase: fadA.
21) Hexanoyl-CoA <=> trans-Hex-2-enoyl-CoA. Hexanoyl-CoA + FAD <=> trans-Hex-2-enoyl-CoA + FADH2 (R04751, EC 1.3.8.7, 1.3.8.8, 1.3.99.-). Catalysed by acyl-CoA dehydrogenase: MAALD49_11030, MAALD49_14130, MAALD49_34050; long-chain-acyl-CoA dehydrogenase: MAALD49_09500, acadL; acyl-CoA dehydrogenase: fadE, MAALD49_38000.
22) trans-Hex-2-enoyl-CoA <=> (S)-Hydroxyhexanoyl-CoA. (S)-Hydroxyhexanoyl-CoA <=> trans-Hex-2-enoyl-CoA + H2O (R04749, EC 4.2.1.17). Catalysed by 3-hydroxyacyl-CoA dehydrogenase / enoyl-CoA hydratase / 3-hydroxybutyryl-CoA epimerase: MAALD49_24430; 3-hydroxyacyl-CoA dehydrogenase / enoyl-CoA hydratase / 3-hydroxybutyryl-CoA epimerase / enoyl-CoA isomerase: fadB.
23) (S)-Hydroxyhexanoyl-CoA <=> 3-Oxohexanoyl-CoA. (S)-Hydroxyhexanoyl-CoA + NAD+ <=> 3-Oxohexanoyl-CoA + NADH + H+ (R04748, EC 1.1.1.35). Catalysed by 3-hydroxyacyl-CoA dehydrogenase / enoyl-CoA hydratase / 3-hydroxybutyryl-CoA epimerase: MAALD49_24430; 3-hydroxyacyl-CoA dehydrogenase / enoyl-CoA hydratase / 3-hydroxybutyryl-CoA epimerase / enoyl-CoA isomerase: fadB.
24) 3-Oxohexanoyl-CoA <=> Butanoyl-CoA + Acetyl-CoA. Acetyl-CoA + Butanoyl-CoA <=> CoA + 3-Oxohexanoyl-CoA (R01177, EC 2.3.1.16, 2.3.1.9). Catalysed by acetyl-CoA C-acetyltransferase: ivdA (MAALD49_12550), fadI (MAALD49_14090), MAALD49_24420, MAALD49_26730, MAALD49_32150; acetyl-CoA acyltransferase: fadA.
25) Butanoyl-CoA <=> Crotonoyl-CoA. Butanoyl-CoA + FAD <=> FADH2 + Crotonoyl-CoA (R01175, EC 1.3.8.7, 1.3.99.-). Catalysed by acyl-CoA dehydrogenase: MAALD49_11030, MAALD49_14130, MAALD49_34050; acyl-CoA dehydrogenase: fadE, MAALD49_38000.
26) Crotonoyl-CoA <=> (S)-3-Hydroxybutanoyl-CoA. (S)-3-Hydroxybutanoyl-CoA <=> Crotonoyl-CoA + H2O (R03026, EC 4.2.1.17). Catalysed by 3-hydroxyacyl-CoA dehydrogenase / enoyl-CoA hydratase / 3-hydroxybutyryl-CoA epimerase: MAALD49_24430; 3-hydroxyacyl-CoA dehydrogenase / enoyl-CoA hydratase / 3-hydroxybutyryl-CoA epimerase / enoyl-CoA isomerase: fadB.
27) (S)-3-Hydroxybutanoyl-CoA <=> Acetoacetyl-CoA. (S)-3-Hydroxybutanoyl-CoA + NAD+ <=> Acetoacetyl-CoA + NADH + H+ (R01975, EC 1.1.1.35). Catalysed by 3-hydroxyacyl-CoA dehydrogenase / enoyl-CoA hydratase / 3-hydroxybutyryl-CoA epimerase: MAALD49_24430; 3-hydroxyacyl-CoA dehydrogenase / enoyl-CoA hydratase / 3-hydroxybutyryl-CoA epimerase / enoyl-CoA isomerase: fadB.
28) Acetoacetyl-CoA <=> Acetyl-CoA. 2 Acetyl-CoA <=> CoA + Acetoacetyl-CoA (R00238, EC 2.3.1.16, 2.3.1.9). Catalysed by acetyl-CoA C-acetyltransferase: ivdA, fadI, MAALD49_24420, MAALD49_26730, MAALD49_32150; acetyl-CoA acyltransferase: fadA.

Reaction sequence 3
1) Catechol <=> 2-Hydroxymuconate semialdehyde. Catechol + Oxygen <=> 2-Hydroxymuconate semialdehyde (R00816, EC 1.13.11.2). Catalysed by catechol 2,3-dioxygenase: MAALD49_03390, MAALD49_03460, MAALD49_03830.
2) 2-Hydroxymuconate semialdehyde <=> 2-Hydroxymuconate. 2-Hydroxymuconate semialdehyde + NAD+ + H2O <=> 2-Hydroxymuconate + NADH + H+ (R02762, EC 1.2.1.85). Catalysed by aminomuconate-semialdehyde/2-hydroxymuconate-6-semialdehyde dehydrogenase: MAALD49_03400, MAALD49_03840.
3) 2-Hydroxymuconate <=> gamma-Oxalocrotonate (R03966, EC 5.3.2.6). Catalysed by 4-oxalocrotonate tautomerase: MAALD49_03430, MAALD49_03900.
4) gamma-Oxalocrotonate <=> 2-Hydroxy-2,4-pentadienoate. gamma-Oxalocrotonate <=> 2-Hydroxy-2,4-pentadienoate + CO2 (R02602, EC 4.1.1.77). Catalysed by 2-oxo-3-hexenedioate decarboxylase: MAALD49_03420, MAALD49_03890.
  Alternative to steps 2-4: 2-Hydroxymuconate semialdehyde <=> 2-Hydroxy-2,4-pentadienoate. 2-Hydroxy-2,4-pentadienoate + Formate <=> 2-Hydroxymuconate semialdehyde + H2O (R02604, EC 3.7.1.9). Catalysed by 2-hydroxymuconate-semialdehyde hydrolase: MAALD49_03850.
5) 2-Hydroxy-2,4-pentadienoate <=> 4-Hydroxy-2-oxopentanoate. 2-Hydroxy-2,4-pentadienoate + H2O <=> 4-Hydroxy-2-oxopentanoate (R02601, EC 4.2.1.80). Catalysed by 2-keto-4-pentenoate hydratase: mhpD (MAALD49_03510); 2-oxopent-4-enoate/cis-2-oxohex-4-enoate hydratase: MAALD49_03410, MAALD49_03860.
6) 4-Hydroxy-2-oxopentanoate <=> Pyruvate + Acetaldehyde. Acetaldehyde + Pyruvate <=> 4-Hydroxy-2-oxopentanoate (R00750, EC 4.1.3.39). Catalysed by 4-hydroxy 2-oxovalerate aldolase: mhpE (MAALD49_03530), mhpE (MAALD49_03880); 4-hydroxy-2-oxovalerate/4-hydroxy-2-oxohexanoate aldolase: mhpE (MAALD49_03450).
7) Acetaldehyde <=> Acetyl-CoA. Acetaldehyde + CoA + NAD+ <=> Acetyl-CoA + NADH + H+ (R00228, EC 1.2.1.10). Catalysed by acetaldehyde dehydrogenase: mhpF (MAALD49_03520), mhpF (MAALD49_03870); acetaldehyde/propanal dehydrogenase: mhpF (MAALD49_03440).
8) New starting compound: 4-Methylcatechol <=> 2-Hydroxy-5-methyl-cis,cis-muconic semialdehyde. 4-Methylcatechol + Oxygen <=> 2-Hydroxy-5-methyl-cis,cis-muconic semialdehyde (R05295, EC 1.13.11.2). Catalysed by catechol 2,3-dioxygenase: MAALD49_03390, MAALD49_03460, MAALD49_03830.
9) 2-Hydroxy-5-methyl-cis,cis-muconic semialdehyde <=> 2-Hydroxy-5-methyl-cis,cis-muconate. 2-Hydroxy-5-methyl-cis,cis-muconic semialdehyde + NAD+ + H2O <=> 2-Hydroxy-5-methyl-cis,cis-muconate + NADH + H+ (R05353, EC 1.2.1.85). Catalysed by aminomuconate-semialdehyde/2-hydroxymuconate-6-semialdehyde dehydrogenase: MAALD49_03400, MAALD49_03840.
10) 2-Hydroxy-5-methyl-cis,cis-muconate <=> 2-Oxo-5-methyl-cis-muconate (R05389, EC 5.3.2.6). Catalysed by 4-oxalocrotonate tautomerase: MAALD49_03430, MAALD49_03900.
11) 2-Oxo-5-methyl-cis-muconate <=> 2-Hydroxy-cis-hex-2,4-dienoate. 2-Oxo-5-methyl-cis-muconate <=> 2-Hydroxy-cis-hex-2,4-dienoate + CO2 (R05374, EC 4.1.1.77). Catalysed by 2-oxo-3-hexenedioate decarboxylase: MAALD49_03420, MAALD49_03890.
  Alternative to steps 9-11: 2-Hydroxy-5-methyl-cis,cis-muconic semialdehyde <=> 2-Hydroxy-cis-hex-2,4-dienoate. 2-Hydroxy-5-methyl-cis,cis-muconic semialdehyde + H2O <=> Formate + 2-Hydroxy-cis-hex-2,4-dienoate (R05865, EC 3.7.1.9). Catalysed by 2-hydroxymuconate-semialdehyde hydrolase: MAALD49_03850.
12) 2-Hydroxy-cis-hex-2,4-dienoate <=> 4-Hydroxy-2-oxohexanoic acid. 2-Hydroxy-cis-hex-2,4-dienoate + H2O <=> 4-Hydroxy-2-oxohexanoic acid (R05864, EC 4.2.1.132). Catalysed by 2-oxopent-4-enoate/cis-2-oxohex-4-enoate hydratase: MAALD49_03410, MAALD49_03860.
13) 4-Hydroxy-2-oxohexanoic acid <=> Pyruvate + Propanal. Propanal + Pyruvate <=> 4-Hydroxy-2-oxohexanoic acid (R05298, EC 4.1.3.43). Catalysed by 4-hydroxy-2-oxovalerate/4-hydroxy-2-oxohexanoate aldolase: mhpE.
14) Propanal <=> Propanoyl-CoA. Propanal + NAD+ + CoA <=> Propanoyl-CoA + NADH + H+ (R09097, EC 1.2.1.87). Catalysed by acetaldehyde/propanal dehydrogenase: mhpF.

Reaction sequence 4 (genes listed for only part of it)
1) GTP <=> Formamidopyrimidine nucleoside triphosphate. GTP + H2O <=> Formamidopyrimidine nucleoside triphosphate (R00428, EC 3.5.4.16). Catalysed by GTP cyclohydrolase IA: folE1 (MAALD49_37610); GTP cyclohydrolase IB: folE2 (MAALD49_29320).
2) Formamidopyrimidine nucleoside triphosphate <=> 2,5-Diaminopyrimidine nucleoside triphosphate. Formamidopyrimidine nucleoside triphosphate + H2O <=> 2,5-Diaminopyrimidine nucleoside triphosphate + Formate (R05046, EC 3.5.4.16). Catalysed by GTP cyclohydrolase IA: folE1; GTP cyclohydrolase IB: folE2.
3) 2,5-Diaminopyrimidine nucleoside triphosphate <=> 2,5-Diamino-6-(5'-triphosphoryl-3',4'-trihydroxy-2'-oxopentyl)-amino-4-oxopyrimidine (R05048, EC 3.5.4.16). Catalysed by GTP cyclohydrolase IA: folE1; GTP cyclohydrolase IB: folE2.
4) 2,5-Diamino-6-(5'-triphosphoryl-3',4'-trihydroxy-2'-oxopentyl)-amino-4-oxopyrimidine <=> 7,8-Dihydroneopterin 3'-triphosphate. 7,8-Dihydroneopterin 3'-triphosphate + H2O <=> 2,5-Diamino-6-(5'-triphosphoryl-3',4'-trihydroxy-2'-oxopentyl)-amino-4-oxopyrimidine (R04639, EC 3.5.4.16). Catalysed by GTP cyclohydrolase IA: folE1; GTP cyclohydrolase IB: folE2.
5) 7,8-Dihydroneopterin 3'-triphosphate <=> Dihydroneopterin phosphate. Reaction R04638. No gene is listed for this step.
6) Dihydroneopterin phosphate <=> 7,8-Dihydroneopterin. Reaction R04621. No gene is listed for this step.
  Alternative to steps 5-6: 7,8-Dihydroneopterin 3'-triphosphate <=> 7,8-Dihydroneopterin. 7,8-Dihydroneopterin 3'-triphosphate + 3 H2O <=> 7,8-Dihydroneopterin + 3 Orthophosphate (R04620, EC 3.1.3.1). Catalysed by alkaline phosphatase D: phoD (MAALD49_26010), phoD (MAALD49_35920).
7) 7,8-Dihydroneopterin <=> 6-(Hydroxymethyl)-7,8-dihydropterin. 7,8-Dihydroneopterin <=> Glycolaldehyde + 6-(Hydroxymethyl)-7,8-dihydropterin (R03504, EC 4.1.2.25). Catalysed by 7,8-dihydroneopterin aldolase/epimerase/oxygenase: MAALD49_06410.
8) 6-(Hydroxymethyl)-7,8-dihydropterin <=> 6-Hydroxymethyl-7,8-dihydropterin diphosphate. ATP + 6-(Hydroxymethyl)-7,8-dihydropterin <=> AMP + 6-Hydroxymethyl-7,8-dihydropterin diphosphate (R03503, EC 2.7.6.3). Catalysed by 2-amino-4-hydroxy-6-hydroxymethyldihydropteridine diphosphokinase: MAALD49_06420, folK (MAALD49_06460).
9) From the product of step 7: 6-(Hydroxymethyl)-7,8-dihydropterin <=> Dihydropteroate. 6-(Hydroxymethyl)-7,8-dihydropterin + 4-Aminobenzoate <=> Dihydropteroate + H2O (R03066, EC 2.5.1.15). Catalysed by dihydropteroate synthase: MAALD49_33110.
10) From the product of step 8: 6-Hydroxymethyl-7,8-dihydropterin diphosphate <=> Dihydropteroate. 6-Hydroxymethyl-7,8-dihydropterin diphosphate + 4-Aminobenzoate <=> Diphosphate + Dihydropteroate (R03067, EC 2.5.1.15). Catalysed by dihydropteroate synthase: MAALD49_33110.
11) Dihydropteroate <=> Dihydrofolate. ATP + Dihydropteroate + L-Glutamate <=> ADP + Orthophosphate + Dihydrofolate (R02237, EC 6.3.2.12, 6.3.2.17). Catalysed by dihydrofolate synthase / folylpolyglutamate synthase: folC (MAALD49_19080).
12) Dihydrofolate <=> Tetrahydrofolate. Tetrahydrofolate + NAD+ <=> Dihydrofolate + NADH + H+ (R00936, EC 1.5.1.3). Catalysed by dihydrofolate reductase: MAALD49_09170. Alternatively: Tetrahydrofolate + NADP+ <=> Dihydrofolate + NADPH + H+ (R00939, EC 1.5.1.3). Catalysed by dihydrofolate reductase: MAALD49_09170.

Reaction sequence 5
1) 5-Phospho-alpha-D-ribose 1-diphosphate + L-Glutamine <=> 5-Phosphoribosylamine. 5-Phosphoribosylamine + Diphosphate + L-Glutamate <=> L-Glutamine + 5-Phospho-alpha-D-ribose 1-diphosphate + H2O (R01072, EC 2.4.2.14). Catalysed by amidophosphoribosyltransferase: purF (MAALD49_19110).
2) 5-Phosphoribosylamine <=> 5'-Phosphoribosylglycinamide. ATP + 5-Phosphoribosylamine + Glycine <=> ADP + Orthophosphate + 5'-Phosphoribosylglycinamide (R04144, EC 6.3.4.13). Catalysed by phosphoribosylamine---glycine ligase: purD (MAALD49_34270).
3) 5'-Phosphoribosylglycinamide <=> 5'-Phosphoribosyl-N-formylglycinamide. 10-Formyltetrahydrofolate + 5'-Phosphoribosylglycinamide <=> Tetrahydrofolate + 5'-Phosphoribosyl-N-formylglycinamide (R04325, EC 2.1.2.2). Catalysed by phosphoribosylglycinamide formyltransferase 1: purN (MAALD49_23790). Alternatively: Formate + ATP + 5'-Phosphoribosylglycinamide <=> ADP + Orthophosphate + 5'-Phosphoribosyl-N-formylglycinamide (R06974, EC 6.3.1.21). Catalysed by phosphoribosylglycinamide formyltransferase 2: purT (MAALD49_24310).
4) 5'-Phosphoribosyl-N-formylglycinamide <=> 2-(Formamido)-N1-(5'-phosphoribosyl)acetamidine. ATP + 5'-Phosphoribosyl-N-formylglycinamide + L-Glutamine + H2O <=> ADP + Orthophosphate + 2-(Formamido)-N1-(5'-phosphoribosyl)acetamidine + L-Glutamate (R04463, EC 6.3.5.3). Catalysed by phosphoribosylformylglycinamidine synthase: purL (MAALD49_24370).
5) 2-(Formamido)-N1-(5'-phosphoribosyl)acetamidine <=> Aminoimidazole ribotide. ATP + 2-(Formamido)-N1-(5'-phosphoribosyl)acetamidine <=> ADP + Orthophosphate + Aminoimidazole ribotide (R04208, EC 6.3.3.1). Catalysed by phosphoribosylformylglycinamidine cyclo-ligase: purM (MAALD49_23780).
6) Aminoimidazole ribotide <=> 5-Carboxyamino-1-(5-phospho-D-ribosyl)imidazole. ATP + Aminoimidazole ribotide + HCO3- <=> ADP + Orthophosphate + 5-Carboxyamino-1-(5-phospho-D-ribosyl)imidazole (R07404, EC 6.3.4.18). Catalysed by 5-(carboxyamino)imidazole ribonucleotide synthase: purK (MAALD49_14010).
7) 5-Carboxyamino-1-(5-phospho-D-ribosyl)imidazole <=> 1-(5-Phospho-D-ribosyl)-5-amino-4-imidazolecarboxylate (R07405, EC 5.4.99.18). Catalysed by 5-(carboxyamino)imidazole ribonucleotide mutase: purE (MAALD49_14020).
8) 1-(5-Phospho-D-ribosyl)-5-amino-4-imidazolecarboxylate <=> 1-(5'-Phosphoribosyl)-5-amino-4-(N-succinocarboxamide)-imidazole. ATP + 1-(5-Phospho-D-ribosyl)-5-amino-4-imidazolecarboxylate + L-Aspartate <=> ADP + Orthophosphate + 1-(5'-Phosphoribosyl)-5-amino-4-(N-succinocarboxamide)-imidazole (R04591, EC 6.3.2.6). Catalysed by phosphoribosylaminoimidazole-succinocarboxamide synthase: purC (MAALD49_17820).
9) 1-(5'-Phosphoribosyl)-5-amino-4-(N-succinocarboxamide)-imidazole <=> 1-(5'-Phosphoribosyl)-5-amino-4-imidazolecarboxamide. 1-(5'-Phosphoribosyl)-5-amino-4-(N-succinocarboxamide)-imidazole <=> Fumarate + 1-(5'-Phosphoribosyl)-5-amino-4-imidazolecarboxamide (R04559, EC 4.3.2.2). Catalysed by adenylosuccinate lyase: MAALD49_17200.
10) 1-(5'-Phosphoribosyl)-5-amino-4-imidazolecarboxamide <=> 1-(5'-Phosphoribosyl)-5-formamido-4-imidazolecarboxamide. 10-Formyltetrahydrofolate + 1-(5'-Phosphoribosyl)-5-amino-4-imidazolecarboxamide <=> Tetrahydrofolate + 1-(5'-Phosphoribosyl)-5-formamido-4-imidazolecarboxamide (R04560, EC 2.1.2.3). Catalysed by phosphoribosylaminoimidazolecarboxamide formyltransferase / IMP cyclohydrolase: purH (MAALD49_34260).
11) 1-(5'-Phosphoribosyl)-5-formamido-4-imidazolecarboxamide <=> IMP. IMP + H2O <=> 1-(5'-Phosphoribosyl)-5-formamido-4-imidazolecarboxamide (R01127, EC 3.5.4.10). Catalysed by phosphoribosylaminoimidazolecarboxamide formyltransferase / IMP cyclohydrolase: purH.

Reaction sequence 6
1) Acetyl-CoA + Oxaloacetate <=> Citrate. Citrate + CoA <=> Acetyl-CoA + H2O + Oxaloacetate (R00351, EC 2.3.3.1, 2.3.3.5). Catalysed by citrate synthase: gltA (MAALD49_21880); 2-methylcitrate synthase: MAALD49_18070.
2) Citrate <=> Isocitrate. Citrate <=> cis-Aconitate + H2O (R01325, EC 4.2.1.3). Catalysed by aconitate hydratase 2 / 2-methylisocitrate dehydratase: acnB (MAALD49_15660); aconitate hydratase A / 2-methylisocitrate dehydratase: acnA (MAALD49_36570). Then: Isocitrate <=> cis-Aconitate + H2O (R01900, EC 4.2.1.3). Catalysed by aconitate hydratase 2 / 2-methylisocitrate dehydratase: acnB; aconitate hydratase A / 2-methylisocitrate dehydratase: acnA. Alternatively: Citrate <=> Isocitrate (R01324, EC 4.2.1.3). Catalysed by aconitate hydratase 2 / 2-methylisocitrate dehydratase: acnB; aconitate hydratase A / 2-methylisocitrate dehydratase: acnA.
3) Isocitrate <=> 2-Oxoglutarate. Isocitrate + NADP+ <=> Oxalosuccinate + NADPH + H+ (R01899, EC 1.1.1.42). Catalysed by isocitrate dehydrogenase: idh (MAALD49_00960). Then: Oxalosuccinate <=> 2-Oxoglutarate + CO2 (R00268, EC 1.1.1.42). Catalysed by isocitrate dehydrogenase: idh. Alternatively: Isocitrate + NADP+ <=> 2-Oxoglutarate + CO2 + NADPH + H+ (R00267, EC 1.1.1.42). Catalysed by isocitrate dehydrogenase: idh.

Name of this pathway: Metabolic pathways - Marinobacter shengliensis
KEGG pathway mshe01100
Class: Pathway map
